Organism: Rattus norvegicus
Category: Metabolic

Summary
A triglyceride (TG, triacylglycerol, TAG, or triacylglyceride) is an ester derived from glycerol and three fatty acids. Triglycerides are the main constituents of body fat in humans and other animals, as well as vegetable fat. They are also present in the blood to enable the bidirectional transference of adipose fat and blood glucose from the liver, and are a major component of human skin oils (Wikipedia). De novo biosynthesis of triglycerides is also known as the phosphatidic acid pathway, and it is mainly associated with the liver and adipose tissue. All membrane-localized enzymes are coloured dark green in the image. First, dihydroxyacetone phosphate (or glycerone phosphate) from glycolysis is used by the cytosolic enzyme glycerol-3-phosphate dehydrogenase [NAD(+)] to synthesize sn-glycerol 3-phosphate. Second, the mitochondrial outer membrane enzyme glycerol-3-phosphate acyltransferase esterifies an acyl-group to the sn-1 position of sn-glycerol 3-phosphate to form 1-acyl-sn-glycerol 3-phosphate (lysophosphatidic acid or LPA). The next three steps are localized to the endoplasmic reticulum membrane. The enzyme 1-acyl-sn-glycerol-3-phosphate acyltransferase converts LPA into phosphatidic acid (1,2-diacyl-sn-glycerol 3-phosphate) by esterifying an acyl-group to the sn-2 position of the glycerol backbone. Next, magnesium-dependent phosphatidate phosphatase catalyzes the conversion of phosphatidic acid into diacylglycerol. Last, the enzyme diacylglycerol O-acyltransferase synthesizes triacylglycerol from diacylglycerol and a fatty acyl-CoA.

Steps
1. NADH + Dihydroxyacetone phosphate + Hydrogen Ion => NAD + Glycerol 3-phosphate; catalyst: Glycerol-3-phosphate dehydrogenase [NAD(+)], cytoplasmic (Gpd1l)
2. Heneicosanoyl-CoA + Glycerol 3-phosphate => Coenzyme A + LPA(21:0/0:0); catalyst: Glycerol-3-phosphate acyltransferase 2, mitochondrial (Gpat2)
3. Transport: LPA(21:0/0:0) [Mitochondrial Outer Membrane] => LPA(21:0/0:0) [Endoplasmic Reticulum Membrane]
4. LPA(21:0/0:0) + Isotetradecanoyl-CoA => Coenzyme A + PA(21:0/i-14:0); catalyst: 1-acylglycerol-3-phosphate O-acyltransferase 1
5. Water + PA(21:0/i-14:0) => DG(21:0/i-14:0/0:0) + Phosphate; catalyst: Lipin 2
6. Isohexadecanoyl-CoA + DG(21:0/i-14:0/0:0) => Coenzyme A + TG(21:0/i-14:0/i-16:0); catalyst: Diacylglycerol O-acyltransferase (Dgat1)

Linked pathways
Glycolysis via Dihydroxyacetone phosphate

Proteins
Glycerol-3-phosphate dehydrogenase [NAD(+)] (Gpd1l, D3ZAP9); Glycerol-3-phosphate acyltransferase 2, mitochondrial (Gpat2, D3ZI76); 1-acylglycerol-3-phosphate O-acyltransferase 1; Lipin 2; Diacylglycerol O-acyltransferase 1 (Dgat1, Q9ERM3)

Metabolites
Coenzyme A; DG(21:0/i-14:0/0:0); Dihydroxyacetone phosphate; Glycerol 3-phosphate; Heneicosanoyl-CoA; Hydrogen Ion; Isohexadecanoyl-CoA; Isotetradecanoyl-CoA; LPA(21:0/0:0); NAD; NADH; PA(21:0/i-14:0); Phosphate; TG(21:0/i-14:0/i-16:0); Water

Pathway: De Novo Triacylglycerol Biosynthesis TG(21:0/i-14:0/i-16:0) (SMP0106000, PW107041)